One subsystem of ectocyc (bioasp/meneco), a genome-scale metabolic model of an organism or community that the file does not name: 19 reactions.
The model file names no subsystems; reactions are grouped by the subsystem or pathway that their identifiers have in BiGG, VMH, KEGG or MetaCyc, so a group may be only a fragment of its pathway.

1. Ammonia transport via diffusion
   ammonium: H4N [CCO-OUT] -> ammonium: H4N [CCO-IN]

2. RXN3DJ-118
   a sphinganine (C18): C18H40NO2 [CCO-OUT] + a long-chain acyl-CoA: [CCO-OUT] -> a dihydroceramide: [CCO-CYTOSOL] + coenzyme A: C21H32N7O16P3S [CCO-CYTOSOL]

3. 3.6.3.16-RXN
   arsenite: H2O3As [CCO-IN] + H2O: H2O [CCO-IN] + ATP: C10H12N5O13P3 [CCO-IN] <-> arsenite: H2O3As [CCO-OUT] + phosphate: HO4P [CCO-IN] + ADP: C10H12N5O10P2 [CCO-IN] + H+: H [CCO-IN]

4. 3.6.3.6-RXN
   H+: H [CCO-IN] + ATP: C10H12N5O13P3 [CCO-IN] + H2O: H2O [CCO-IN] <-> H+: H [CCO-OUT] + ADP: C10H12N5O10P2 [CCO-IN] + phosphate: HO4P [CCO-IN]

5. ascorbate transport in via proton symport
   L-ascorbate: C6H7O6 [CCO-OUT] + H+: H [CCO-OUT] -> L-ascorbate: C6H7O6 [CCO-IN] + H+: H [CCO-IN]

6. RXN0-6490
   orotate: C5H3N2O4 [CCO-IN] + 2 H+: H [CCO-IN] + 2 e-: [CCO-CYTOSOL] <-> (S)-dihydroorotate: C5H5N2O4 [CCO-IN]

7. RXN0-6554
   (S)-dihydroorotate: C5H5N2O4 [CCO-IN] + a menaquinone: [CCO-CYTOSOL] -> orotate: C5H3N2O4 [CCO-IN] + a menaquinol: [CCO-CYTOSOL]

8. RXN0-5267.cp
   4 H+: H [CCO-IN] -> 4 H+: H [CCO-OUT]

9. TRANS-RXN-218.cd
   2 H+: H [CCO-IN] -> 2 H+: H [CCO-OUT]

10. RXN0-5261
   pyruvate: C3H3O3 [CCO-IN] + 2 H+: H [CCO-IN] + 2 e-: [CCO-CYTOSOL] <-> (R)-lactate: C3H5O3 [CCO-IN]

11. RXN0-5257
   dihydroxyacetone phosphate: C3H5O6P [CCO-IN] + 2 H+: H [CCO-IN] + 2 e-: [CCO-CYTOSOL] <-> sn-glycerol-3-phosphate: C3H7O6P [CCO-IN]

12. TRANS-RXN0-234
   a menaquinone: [CCO-CYTOSOL] + 2 H+: H [CCO-IN] + 2 e-: [CCO-CYTOSOL] -> a menaquinol: [CCO-CYTOSOL]

13. RXN0-5244
   a ubiquinone: [CCO-CYTOSOL] + 2 H+: H [CCO-IN] + 2 e-: [CCO-CYTOSOL] -> a ubiquinol: [CCO-CYTOSOL]

14. RXN0-5259
   an electron-transfer-related quinone: [CCO-CYTOSOL] + 2 H+: H [CCO-IN] + 2 e-: [CCO-CYTOSOL] -> an electron-transfer-related quinol: [CCO-CYTOSOL]

15. RXN0-5248
   NAD+: C21H26N7O14P2 [CCO-IN] + H+: H [CCO-IN] + 2 e-: [CCO-CYTOSOL] <-> NADH: C21H27N7O14P2 [CCO-IN]

16. RXN-12648
   a plastoquinone: C53H80O2 [CCO-CYTOSOL] + 2 e-: [CCO-CYTOSOL] + 2 H+: H [CCO-IN] -> a plastoquinol: C53H82O2 [CCO-CYTOSOL]

17. RXN0-5245
   fumarate: C4H2O4 [CCO-IN] + 2 H+: H [CCO-IN] + 2 e-: [CCO-CYTOSOL] <-> succinate: C4H4O4 [CCO-IN]

18. 3.6.3.4-RXN
   Cu2+: Cu [CCO-IN] + ATP: C10H12N5O13P3 [CCO-IN] + H2O: H2O [CCO-IN] -> Cu2+: Cu [CCO-OUT] + ADP: C10H12N5O10P2 [CCO-IN] + phosphate: HO4P [CCO-IN] + H+: H [CCO-IN]

19. RXN-12647
   an oxidized plastocyanin: [CCO-IN] + e-: [CCO-CYTOSOL] -> a reduced plastocyanin: [CCO-IN]

Subsystem: Transport